Pathway: Nucleotide metabolism - Oenococcus sp. UCMA 16435
KEGG pathway oen01232
Organism: Oenococcus sp. UCMA 16435 (Prokaryotes > Bacteria > Bacilli > Oenococcus)
Genes are placed on KEGG's reference pathway by orthology. The organism may not use every step.
Class: Pathway map

Guanine ribonucleotide biosynthesis, IMP => GDP,GTP (module M00050, partly present):
(1) IMP => Xanthosine 5'-phosphate. IMP + NAD+ + H2O <=> Xanthosine 5'-phosphate + NADH + H+ (R01130, EC 1.1.1.205). Catalysed by IMP dehydrogenase: DSM07_10170.
(2) Xanthosine 5'-phosphate => GMP. ATP + Xanthosine 5'-phosphate + Ammonia <=> AMP + Diphosphate + GMP (R01230, EC 6.3.5.2). Catalysed by GMP synthase (glutamine-hydrolysing): guaA (DSM07_10190). Alternatively: ATP + Xanthosine 5'-phosphate + L-Glutamine + H2O <=> AMP + Diphosphate + GMP + L-Glutamate (R01231, EC 6.3.5.2). Catalysed by GMP synthase (glutamine-hydrolysing): guaA.
(3) GMP <=> GDP. ATP + GMP <=> ADP + GDP (R00332, EC 2.7.4.8). Catalysed by guanylate kinase: DSM07_02975, gmk (DSM07_09695).
(4) GDP <=> GTP. Reaction R00330. No gene is listed for this step.

Deoxyribonucleotide biosynthesis, ADP/GDP/CDP/UDP => dATP/dGTP/dCTP/dUTP (module M00053, partly present):
(1) ADP => dADP. dADP + Thioredoxin disulfide + H2O <=> Thioredoxin + ADP (R02017, EC 1.17.4.1). Catalysed by ribonucleoside-diphosphate reductase alpha chain: nrdE (DSM07_06190); ribonucleoside-diphosphate reductase beta chain: nrdF (DSM07_06195).
(2) dADP <=> dATP. Reaction R01137. No gene is listed for this step.
(3) New starting compound: GDP => dGDP. dGDP + Thioredoxin disulfide + H2O <=> GDP + Thioredoxin (R02019, EC 1.17.4.1). Catalysed by ribonucleoside-diphosphate reductase alpha chain: nrdE; ribonucleoside-diphosphate reductase beta chain: nrdF.
(4) dGDP <=> dGTP. Reaction R01857. No gene is listed for this step.
(5) New starting compound: CDP => dCDP. dCDP + Thioredoxin disulfide + H2O <=> Thioredoxin + CDP (R02024, EC 1.17.4.1). Catalysed by ribonucleoside-diphosphate reductase alpha chain: nrdE; ribonucleoside-diphosphate reductase beta chain: nrdF.
(6) dCDP <=> dCTP. Reaction R02326. No gene is listed for this step.
(7) New starting compound: UDP <=> dUDP. dUDP + Thioredoxin disulfide + H2O <=> Thioredoxin + UDP (R02018, EC 1.17.4.1). Catalysed by ribonucleoside-diphosphate reductase alpha chain: nrdE; ribonucleoside-diphosphate reductase beta chain: nrdF.
(8) dUDP <=> dUTP. Reaction R02331. No gene is listed for this step.

Pyrimidine deoxyribonucleotide biosynthesis, UDP => dTTP (module M00938, partly present):
(1) UDP <=> dUDP. Reaction R02018 (nrdE, nrdF), as in step 7 of module M00053.
(2) dUDP <=> dUTP. Reaction R02331. No gene is listed for this step.
(3) dUTP => dUMP. dUTP + H2O <=> dUMP + Diphosphate (R02100, EC 3.6.1.23). Catalysed by dUTP diphosphatase: DSM07_07095.
(4) dUMP => dTMP. dUMP + 5,10-Methylenetetrahydrofolate <=> Dihydrofolate + dTMP (R02101, EC 2.1.1.45). Catalysed by thymidylate synthase: DSM07_02040.
(5) dTMP => dTDP. ATP + dTMP <=> ADP + dTDP (R02094, EC 2.7.4.9). Catalysed by dTMP kinase: DSM07_02835.
(6) dTDP <=> dTTP. Reaction R02093. No gene is listed for this step.

Adenine ribonucleotide biosynthesis, IMP => ADP,ATP (module M00049, partly present):
(1) IMP => N6-(1,2-Dicarboxyethyl)-AMP. GTP + IMP + L-Aspartate <=> GDP + Orthophosphate + N6-(1,2-Dicarboxyethyl)-AMP (R01135, EC 6.3.4.4). Catalysed by adenylosuccinate synthase: DSM07_10175.
(2) N6-(1,2-Dicarboxyethyl)-AMP => AMP. N6-(1,2-Dicarboxyethyl)-AMP <=> Fumarate + AMP (R01083, EC 4.3.2.2). Catalysed by adenylosuccinate lyase: purB (DSM07_10180).
(3) AMP <=> ADP. ATP + AMP <=> 2 ADP (R00127, EC 2.7.4.3). Catalysed by adenylate kinase: DSM07_08770.
(4) ADP <=> ATP. Reaction R00331. No gene is listed for this step.

Pyrimidine ribonucleotide biosynthesis, UMP => UDP/UTP,CDP/CTP (module M00052, partly present):
(1) UMP <=> UDP. ATP + UMP <=> ADP + UDP (R00158, EC 2.7.4.22). Catalysed by uridylate kinase: DSM07_01015.
(2) UDP <=> UTP. Reaction R00156. No gene is listed for this step.
(3) UTP => CTP. ATP + UTP + Ammonia <=> ADP + Orthophosphate + CTP (R00571, EC 6.3.4.2). Catalysed by CTP synthase: DSM07_05000. Alternatively: ATP + UTP + L-Glutamine + H2O <=> ADP + Orthophosphate + CTP + L-Glutamate (R00573, EC 6.3.4.2). Catalysed by CTP synthase: DSM07_05000.
(4) CTP <=> CDP. Reaction R00570. No gene is listed for this step.

Guanine ribonucleotide degradation, GMP => Urate (module M00959, partly present):
(1) GMP => Guanosine. GMP + H2O <=> Guanosine + Orthophosphate (R01227, EC 3.1.3.5). Catalysed by 5'-nucleotidase: DSM07_01230.
(2) Guanosine <=> Guanine. Reaction R02147. No gene is listed for this step.
(3) Guanine => Xanthine. Guanine + H2O <=> Xanthine + Ammonia (R01676, EC 3.5.4.3). Catalysed by guanine deaminase: DSM07_09345.
(4) Xanthine => Urate. Reaction R02103 or R02107. No gene is listed for this step.

Further reactions:
- IMP => Inosine. IMP + H2O <=> Inosine + Orthophosphate (R01126, EC 3.1.3.5). Catalysed by 5'-nucleotidase: DSM07_01230.
- AMP => Adenosine. AMP + H2O <=> Adenosine + Orthophosphate (R00183, EC 3.1.3.5). Catalysed by 5'-nucleotidase: DSM07_01230.
- Adenine <=> AMP. AMP + Diphosphate <=> Adenine + 5-Phospho-alpha-D-ribose 1-diphosphate (R00190, EC 2.4.2.7). Catalysed by adenine phosphoribosyltransferase: DSM07_00315.
- Adenine => Hypoxanthine. Adenine + H2O <=> Hypoxanthine + Ammonia (R01244, EC 3.5.4.2). Catalysed by adenine deaminase: ade (DSM07_06280).
- Hypoxanthine => IMP. IMP + Diphosphate <=> Hypoxanthine + 5-Phospho-alpha-D-ribose 1-diphosphate (R01132, EC 2.4.2.8). Catalysed by hypoxanthine phosphoribosyltransferase: hpt (DSM07_06430), hpt (DSM07_10185).
- GMP => IMP. IMP + Ammonia + NADP+ <=> GMP + NADPH + H+ (R01134, EC 1.7.1.7). Catalysed by GMP reductase: DSM07_08355.
- dGMP => Deoxyguanosine. dGMP + H2O <=> Deoxyguanosine + Orthophosphate (R01968, EC 3.1.3.5). Catalysed by 5'-nucleotidase: DSM07_01230.
- Guanine => GMP. GMP + Diphosphate <=> Guanine + 5-Phospho-alpha-D-ribose 1-diphosphate (R01229, EC 2.4.2.22, 2.4.2.8). Catalysed by hypoxanthine phosphoribosyltransferase: hpt; xanthine phosphoribosyltransferase: DSM07_08365.
- dGMP <=> dGDP. ATP + dGMP <=> ADP + dGDP (R02090, EC 2.7.4.8). Catalysed by guanylate kinase: DSM07_02975, gmk.
- Uracil => UMP. UMP + Diphosphate <=> Uracil + 5-Phospho-alpha-D-ribose 1-diphosphate (R00966, EC 2.4.2.9). Catalysed by uracil phosphoribosyltransferase: upp (DSM07_03825).
- UMP => Uridine. UMP + H2O <=> Uridine + Orthophosphate (R00963, EC 3.1.3.5). Catalysed by 5'-nucleotidase: DSM07_01230.
- Uridine => UMP. ATP + Uridine <=> ADP + UMP (R00964, EC 2.7.1.48). Catalysed by uridine kinase: udk (DSM07_00680).
- Uridine => UMP. GTP + Uridine <=> GDP + UMP (R00968, EC 2.7.1.48). Catalysed by uridine kinase: udk.
- CMP => Cytidine. CMP + H2O <=> Cytidine + Orthophosphate (R00511, EC 3.1.3.5). Catalysed by 5'-nucleotidase: DSM07_01230.
- Cytidine => CMP. ATP + Cytidine <=> ADP + CMP (R00513, EC 2.7.1.48). Catalysed by uridine kinase: udk.
- CMP <=> CDP. ATP + CMP <=> ADP + CDP (R00512, EC 2.7.4.25). Catalysed by CMP/dCMP kinase: DSM07_00865.
- Cytidine => CMP. GTP + Cytidine <=> GDP + CMP (R00517, EC 2.7.1.48). Catalysed by uridine kinase: udk.
- Cytidine => Uridine. Cytidine + H2O <=> Uridine + Ammonia (R01878, EC 3.5.4.5). Catalysed by cytidine deaminase: cdd (DSM07_04615).
- dUMP => dUDP. ATP + dUMP <=> ADP + dUDP (R02098, EC 2.7.4.9). Catalysed by dTMP kinase: DSM07_02835.
- dUMP => Deoxyuridine. dUMP + H2O <=> Deoxyuridine + Orthophosphate (R02102, EC 3.1.3.5). Catalysed by 5'-nucleotidase: DSM07_01230.
- Deoxyuridine => dUMP. ATP + Deoxyuridine <=> ADP + dUMP (R02099, EC 2.7.1.21). Catalysed by thymidine kinase: DSM07_03920.
- dCMP => Deoxycytidine. dCMP + H2O <=> Deoxycytidine + Orthophosphate (R01664, EC 3.1.3.5). Catalysed by 5'-nucleotidase: DSM07_01230.
- dCMP <=> dCDP. ATP + dCMP <=> ADP + dCDP (R01665, EC 2.7.4.25). Catalysed by CMP/dCMP kinase: DSM07_00865.
- Deoxycytidine => Deoxyuridine. Deoxycytidine + H2O <=> Deoxyuridine + Ammonia (R02485, EC 3.5.4.5). Catalysed by cytidine deaminase: cdd.
- dTMP => Thymidine. dTMP + H2O <=> Thymidine + Orthophosphate (R01569, EC 3.1.3.5). Catalysed by 5'-nucleotidase: DSM07_01230.
- Thymidine => dTMP. ATP + Thymidine <=> ADP + dTMP (R01567, EC 2.7.1.21). Catalysed by thymidine kinase: DSM07_03920.
- Xanthine => Xanthosine 5'-phosphate. Xanthosine 5'-phosphate + Diphosphate <=> Xanthine + 5-Phospho-alpha-D-ribose 1-diphosphate (R02142, EC 2.4.2.22, 2.4.2.8). Catalysed by hypoxanthine phosphoribosyltransferase: hpt; xanthine phosphoribosyltransferase: DSM07_08365.
- Xanthosine 5'-phosphate => Xanthosine. Xanthosine 5'-phosphate + H2O <=> Xanthosine + Orthophosphate (R02719, EC 3.1.3.5). Catalysed by 5'-nucleotidase: DSM07_01230.
- ATP => dATP. ATP + Formate <=> dATP + CO2 + H2O (R11634, EC 1.1.98.6). Catalysed by ribonucleoside-triphosphate reductase (formate): nrdD (DSM07_00065), nrdD (DSM07_00085).
- GTP => dGTP. GTP + Formate <=> dGTP + CO2 + H2O (R11633, EC 1.1.98.6). Catalysed by ribonucleoside-triphosphate reductase (formate): nrdD.
- UTP => dUTP. UTP + Formate <=> dUTP + CO2 + H2O (R11635, EC 1.1.98.6). Catalysed by ribonucleoside-triphosphate reductase (formate): nrdD.
- CTP => dCTP. CTP + Formate <=> dCTP + CO2 + H2O (R11636, EC 1.1.98.6). Catalysed by ribonucleoside-triphosphate reductase (formate): nrdD.
- XTP => Xanthosine 5'-phosphate. XTP + H2O <=> Xanthosine 5'-phosphate + Diphosphate (R02720, EC 3.6.1.66). Catalysed by XTP/dITP diphosphohydrolase: rdgB (DSM07_07115).
- dITP => 2'-Deoxyinosine 5'-phosphate. dITP + H2O <=> 2'-Deoxyinosine 5'-phosphate + Diphosphate (R03531, EC 3.6.1.66). Catalysed by XTP/dITP diphosphohydrolase: rdgB.
- 2'-Deoxyinosine 5'-phosphate => Deoxyinosine. 2'-Deoxyinosine 5'-phosphate + H2O <=> Deoxyinosine + Orthophosphate (R12958, EC 3.1.3.5). Catalysed by 5'-nucleotidase: DSM07_01230.
- dAMP <=> dADP. ATP + dAMP <=> ADP + dADP (R01547, EC 2.7.4.3). Catalysed by adenylate kinase: DSM07_08770.
- dAMP => Deoxyadenosine. dAMP + H2O <=> Deoxyadenosine + Orthophosphate (R02088, EC 3.1.3.5). Catalysed by 5'-nucleotidase: DSM07_01230.
